Transport in Rhizobium leguminosarum OV483
Subsystem of EMBL GEMs Rhizobium leguminosarum OV483, a genome-scale metabolic model of Rhizobium leguminosarum OV483. It holds 91 reactions and 136 genes.
The model file names no subsystems; reactions are grouped by the subsystem or pathway that their identifiers have in BiGG, VMH, KEGG or MetaCyc, so a group may be only a fragment of its pathway.

1. 2 Phosphoglycolate transport inout via proton symport (2PGLYCt6)
   H+ [extracellular space] + 2-Phosphoglycolate [extracellular space] ⇌ 2-Phosphoglycolate [cytosol] + H+ [cytosol]

2. 3  AMP transport inout via proton symport (3AMPt6)
   3'-AMP [extracellular space] + H+ [extracellular space] ⇌ H+ [cytosol] + 3'-AMP [cytosol]

3. 3  CMP transport in via proton symport (3CMPt6)
   3'-cmp [extracellular space] + H+ [extracellular space] ⇌ H+ [cytosol] + 3'-cmp [cytosol]

4. Guanosine 3  phsophate transport inout via proton symport (3GMPt6)
   3'-GMP [extracellular space] + H+ [extracellular space] ⇌ H+ [cytosol] + 3'-GMP [cytosol]

5. 3  UMP transport in via proton symport (3UMPt6)
   3'-UMP [extracellular space] + H+ [extracellular space] ⇌ H+ [cytosol] + 3'-UMP [cytosol]

6. L-alanine transport via ABC system (ALAabc)
   ATP [cytosol] + H2O [cytosol] + L-Alanine [extracellular space] → ADP [cytosol] + L-Alanine [cytosol] + H+ [cytosol] + Phosphate [cytosol]
   Genes: WP_037058729.1 and WP_037062428.1 and WP_037062429.1 and WP_037062430.1 and WP_037062432.1

7. L-arabinose transport via ABC system (ARBabc), EC 3.6.3.17
   ATP [cytosol] + H2O [cytosol] + L-Arabinose [extracellular space] → ADP [cytosol] + L-Arabinose [cytosol] + H+ [cytosol] + Phosphate [cytosol]
   Genes: WP_037058205.1 or (WP_037058205.1 and WP_037058207.1 and WP_037062035.1)

8. L asparagine reversible transport via proton symport (ASNt2r)
   L-Asparagine [extracellular space] + H+ [extracellular space] ⇌ L-Asparagine [cytosol] + H+ [cytosol]

9. Butanesulfonate transport via ABC system (BUTSabc)
   ATP [cytosol] + H2O [cytosol] + Butanesulfonate [extracellular space] → ADP [cytosol] + H+ [cytosol] + Phosphate [cytosol] + Butanesulfonate [cytosol]
   Genes: WP_037062393.1 and WP_037064055.1 and WP_037064178.1

10. Calcium transport inout via proton antiporter (CAt4)
   Calcium [cytosol] + H+ [extracellular space] ⇌ H+ [cytosol] + Calcium [extracellular space]
   Genes: WP_037058583.1 or WP_037065888.1

11. Cadmium transport out via ABC system (CD2abc1), EC 3.6.3.46
   ATP [cytosol] + Cadmium [cytosol] + H2O [cytosol] → ADP [cytosol] + H+ [cytosol] + Phosphate [cytosol] + Cadmium [extracellular space]
   Genes: WP_051973876.1

12. Cadminum transport out via antiport (CD2t4)
   Cadmium [cytosol] + H+ [extracellular space] + Potassium [extracellular space] → H+ [cytosol] + Potassium [cytosol] + Cadmium [extracellular space]
   Genes: WP_037063039.1

13. Choline transport via ABC system (CHLabc)
   ATP [cytosol] + H2O [cytosol] + Choline [extracellular space] → ADP [cytosol] + Choline [cytosol] + H+ [cytosol] + Phosphate [cytosol]
   Genes: (WP_037058273.1 and WP_037062706.1) or (WP_037060647.1 and WP_037060649.1 and WP_037060651.1 and WP_037060653.1)

14. Choline sulfate transport in via ABC system (CHOLSabc_1)
   ATP [cytosol] + H2O [cytosol] + Choline sulfate [extracellular space] → ADP [cytosol] + H+ [cytosol] + Phosphate [cytosol] + Choline sulfate [cytosol]

15. Citrate transport in via Ni complex (CITt12)
   Citrate [extracellular space] + H+ [extracellular space] + Nickel [extracellular space] → Citrate [cytosol] + H+ [cytosol] + Nickel [cytosol]

16. Cobalt (Co+2) transport via diffusion (extracellular to cytoplasm) (COBALTt5)
   Co2+ [cytosol] ⇌ Co2+ [extracellular space]
   Genes: WP_037068174.1

17. L-carnitine transport via ABC system (CRNabc)
   ATP [cytosol] + H2O [cytosol] + L-Carnitine [extracellular space] → ADP [cytosol] + L-Carnitine [cytosol] + H+ [cytosol] + Phosphate [cytosol]
   Genes: WP_037058273.1 and WP_037062706.1

18. Dextrin transport in via proton symport (DEXTRINt2)
   H+ [extracellular space] + Dextrin [extracellular space] → H+ [cytosol] + Dextrin [cytosol]

19. Dihydroxyacetone transport via facilitated diffusion (DHAt)
   Dihydroxyacetone [extracellular space] ⇌ Dihydroxyacetone [cytosol]

20. Ethanesulfonate transport via ABC system (ETHSabc)
   ATP [cytosol] + H2O [cytosol] + Ethanesulfonate [extracellular space] → ADP [cytosol] + H+ [cytosol] + Phosphate [cytosol] + Ethanesulfonate [cytosol]
   Genes: WP_037062393.1 and WP_037064055.1 and WP_037064178.1

21. Iron (II) transport via ABC system (FE2abc)
   ATP [cytosol] + H2O [cytosol] + Fe2+ [extracellular space] → ADP [cytosol] + Fe2+ [cytosol] + H+ [cytosol] + Phosphate [cytosol]
   Genes: WP_037067986.1

22. D-fructose transport via PEP:Pyr PTS (FRUpts)
   Phosphoenolpyruvate [cytosol] + D-Fructose [extracellular space] → D-Fructose 1-phosphate [cytosol] + Pyruvate [cytosol]
   Genes: WP_007529605.1 or WP_037068176.1 or (WP_007529605.1 and WP_037059385.1 and WP_037064535.1)

23. D-galactose transport via ABC system (GALabc), EC 3.6.3.17
   ATP [cytosol] + H2O [cytosol] + D-Galactose [extracellular space] → ADP [cytosol] + D-Galactose [cytosol] + H+ [cytosol] + Phosphate [cytosol]
   Genes: WP_037058123.1 and WP_037060379.1 and WP_037067650.1

24. D-galactonate transport via proton symport, reversible (GALCTNt2r)
   D-Galactonate [extracellular space] + H+ [extracellular space] ⇌ D-Galactonate [cytosol] + H+ [cytosol]

25. Galactarate transport in via proton symport (GALCTRt2)
   H+ [extracellular space] + D Galactarate [extracellular space] → H+ [cytosol] + D Galactarate [cytosol]

26. D galactose transport in via proton symport (GALt2)
   D-Galactose [extracellular space] + H+ [extracellular space] → D-Galactose [cytosol] + H+ [cytosol]
   Genes: WP_037064460.1

27. D-glucose transport via ABC system (GLCabc), EC 3.6.3.17
   ATP [cytosol] + H2O [cytosol] + D-Glucose [extracellular space] → ADP [cytosol] + D-Glucose [cytosol] + H+ [cytosol] + Phosphate [cytosol]
   Genes: (WP_037058123.1 and WP_037060379.1 and WP_037067650.1) or (WP_037058492.1 and WP_037058493.1 and WP_037061742.1)

28. L-glutamine transport via ABC system (GLNabc), EC 3.6.3.21
   ATP [cytosol] + H2O [cytosol] + L-Glutamine [extracellular space] → ADP [cytosol] + L-Glutamine [cytosol] + H+ [cytosol] + Phosphate [cytosol]
   Genes: (WP_037058975.1 and WP_037058976.1 and WP_037060294.1) or (WP_037060294.1 and WP_037064828.1 and WP_037067374.1) or (WP_037060197.1 and WP_037060294.1 and WP_037063179.1 and WP_051973925.1)

29. L-glutamate transport via ABC system (GLUabc), EC 3.6.3.21
   ATP [cytosol] + H2O [cytosol] + L-Glutamate [extracellular space] → ADP [cytosol] + L-Glutamate [cytosol] + H+ [cytosol] + Phosphate [cytosol]
   Genes: WP_037060294.1 and WP_037067376.1

30. Glucan transport via ATP transporter (GLUCAN2abc)
   ATP [cytosol] + H2O [cytosol] + Beta-1,3/1,4-glucan (Barley, n=6, Glc beta1->3,4 Glc) [extracellular space] → ADP [cytosol] + H+ [cytosol] + Phosphate [cytosol] + Beta-1,3/1,4-glucan (Barley, n=6, Glc beta1->3,4 Glc) [cytosol]

31. Glucan transport via ATP transporter (GLUCANabc)
   ATP [cytosol] + H2O [cytosol] + Beta-1,3/1,4-glucan (Barley, n=4, Glc beta1->3,4 Glc) [extracellular space] → ADP [cytosol] + H+ [cytosol] + Phosphate [cytosol] + Beta-1,3/1,4-glucan (Barley, n=4, Glc beta1->3,4 Glc) [cytosol]

32. Glycine transport via ABC system (GLYabcpp)
   ATP [cytosol] + H2O [cytosol] + Glycine [periplasm] → ADP [cytosol] + Glycine [cytosol] + H+ [cytosol] + Phosphate [cytosol]
   Genes: WP_037061447.1 and WP_037061448.1 and WP_037061449.1 and WP_037061450.1

33. Glycine betaine transport via ABC system (GLYBabc)
   ATP [cytosol] + H2O [cytosol] + Glycine betaine [extracellular space] → ADP [cytosol] + Glycine betaine [cytosol] + H+ [cytosol] + Phosphate [cytosol]
   Genes: (WP_037058273.1 and WP_037062706.1) or (WP_037060647.1 and WP_037060649.1 and WP_037060651.1 and WP_037060653.1)

34. Glycine betaine transport via proton symport, reversible (GLYBt2r)
   Glycine betaine [extracellular space] + H+ [extracellular space] ⇌ Glycine betaine [cytosol] + H+ [cytosol]

35. Sn-Glycerol 3-phosphate transport via ABC system (GLYC3Pabc), EC 3.6.3.20
   ATP [cytosol] + H2O [cytosol] + Glycerol 3-phosphate [extracellular space] → ADP [cytosol] + Glycerol 3-phosphate [cytosol] + H+ [cytosol] + Phosphate [cytosol]
   Genes: (WP_037061879.1 and WP_037064051.1 and WP_037067201.1) or (WP_037060322.1 and WP_037061742.1 and WP_037061829.1 and WP_037065086.1) or (WP_037064048.1 and WP_037065550.1 and WP_037065552.1 and WP_037065554.1)

36. Hexadecanoate transport via proton symport (HDCAt2)
   H+ [extracellular space] + Hexadecanoate (n-C16:0) [extracellular space] → H+ [cytosol] + Hexadecanoate (n-C16:0) [cytosol]
   Genes: WP_037065751.1

37. Hexadecanoate transport via proton symport (HDCAt2pp)
   H+ [periplasm] + Hexadecanoate (n-C16:0) [periplasm] → H+ [cytosol] + Hexadecanoate (n-C16:0) [cytosol]
   Genes: WP_037065751.1

38. Hexanesulfonate transport via ABC system (HEXSabc)
   ATP [cytosol] + H2O [cytosol] + Hexanesulfonate [extracellular space] → ADP [cytosol] + H+ [cytosol] + Phosphate [cytosol] + Hexanesulfonate [cytosol]
   Genes: WP_037062393.1 and WP_037064055.1 and WP_037064178.1

39. Mercury transport (HGt)
   Hg2+ [extracellular space] ⇌ Hg2+ [cytosol]

40. L-isoleucine transport via ABC system (ILEabc)
   ATP [cytosol] + H2O [cytosol] + L-Isoleucine [extracellular space] → ADP [cytosol] + H+ [cytosol] + L-Isoleucine [cytosol] + Phosphate [cytosol]
   Genes: WP_037058729.1 and WP_037062428.1 and WP_037062429.1 and WP_037062430.1 and WP_037062432.1

41. Inositol transport in via ABC transport (INSTabc)
   ATP [cytosol] + H2O [cytosol] + Myo-Inositol [extracellular space] → ADP [cytosol] + H+ [cytosol] + Myo-Inositol [cytosol] + Phosphate [cytosol]
   Genes: WP_037057997.1 and WP_037057998.1 and WP_037058000.1 and WP_037066618.1

42. Inositol transport in via proton symport (INSTt2)
   H+ [extracellular space] + Myo-Inositol [extracellular space] ⇌ H+ [cytosol] + Myo-Inositol [cytosol]

43. Isethionate transport via ABC system (ISTNTabc)
   ATP [cytosol] + H2O [cytosol] + Isethionate [extracellular space] → ADP [cytosol] + H+ [cytosol] + Phosphate [cytosol] + Isethionate [cytosol]
   Genes: WP_037062393.1 and WP_037064055.1 and WP_037064178.1

44. Potassium ABC transporter (Kabc), EC 3.6.3.12
   ATP [cytosol] + H2O [cytosol] + Potassium [extracellular space] → ADP [cytosol] + H+ [cytosol] + Potassium [cytosol] + Phosphate [cytosol]
   Genes: WP_037068183.1 and WP_037068186.1 and WP_037068189.1

45. Potassium transport via uniport (facilitated diffusion) (Kt1)
   Potassium [extracellular space] → Potassium [cytosol]
   Genes: WP_037069165.1

46. Lactose transport via ABC system (import) (LCTSabc)
   ATP [cytosol] + H2O [cytosol] + Lactose [extracellular space] → ADP [cytosol] + H+ [cytosol] + Lactose [cytosol] + Phosphate [cytosol]
   Genes: (WP_037061829.1 and WP_037064050.1 and WP_037064807.1) or (WP_037062856.1 and WP_037062858.1 and WP_037062859.1)

47. L-leucine transport via ABC system (LEUabc)
   ATP [cytosol] + H2O [cytosol] + L-Leucine [extracellular space] → ADP [cytosol] + H+ [cytosol] + L-Leucine [cytosol] + Phosphate [cytosol]
   Genes: WP_037058729.1 and WP_037062428.1 and WP_037062429.1 and WP_037062430.1 and WP_037062432.1

48. Laminoribiose transport via ABC-transporter (LMN2abc)
   ATP [cytosol] + H2O [cytosol] + Laminaribiose [extracellular space] → ADP [cytosol] + H+ [cytosol] + Phosphate [cytosol] + Laminaribiose [cytosol]
   Genes: WP_037058123.1 and WP_037060379.1 and WP_037067650.1

49. L lysine transport out via proton antiport reversible (LYSt3r)
   L-Lysine [cytosol] + H+ [extracellular space] → H+ [cytosol] + L-Lysine [extracellular space]
   Genes: WP_037063883.1

50. Maltose transport via ABC system (MALTabc), EC 3.6.3.19
   ATP [cytosol] + H2O [cytosol] + Maltose [extracellular space] → ADP [cytosol] + H+ [cytosol] + Maltose [cytosol] + Phosphate [cytosol]
   Genes: (WP_037058120.1 and WP_037060318.1 and WP_037064862.1) or (WP_037058123.1 and WP_037060379.1 and WP_037067650.1) or (WP_037058492.1 and WP_037058493.1 and WP_037061742.1) or (WP_037061878.1 and WP_037064025.1 and WP_037064862.1)

51. MALTHPabc
   ATP [cytosol] + H2O [cytosol] + Maltoheptaose [extracellular space] → ADP [cytosol] + H+ [cytosol] + Maltoheptaose [cytosol] + Phosphate [cytosol]
   Genes: WP_037058492.1 and WP_037058493.1 and WP_037061742.1

52. Maltotriose transport via ABC system (MALTTRabc), EC 3.6.3
   ATP [cytosol] + H2O [cytosol] + Maltotriose [extracellular space] → ADP [cytosol] + H+ [cytosol] + Maltotriose [cytosol] + Phosphate [cytosol]
   Genes: WP_037058123.1 and WP_037060379.1 and WP_037067650.1

53. MAN1P transport inout via proton symport (MAN1Pt6)
   H+ [extracellular space] + D-Mannose 1-phosphate [extracellular space] ⇌ H+ [cytosol] + D-Mannose 1-phosphate [cytosol]

54. Mannotetraose transport via ABC transporter (MANTTRabc)
   ATP [cytosol] + H2O [cytosol] + Mannotetraose [extracellular space] → ADP [cytosol] + H+ [cytosol] + Phosphate [cytosol] + Mannotetraose [cytosol]

55. Melibiose transport via ABC system (import) (MELIBabc)
   ATP [cytosol] + H2O [cytosol] + Melibiose [extracellular space] → ADP [cytosol] + H+ [cytosol] + Melibiose [cytosol] + Phosphate [cytosol]
   Genes: WP_037058123.1 and WP_037060379.1 and WP_037067650.1

56. L-methionine transport via ABC system (METabc)
   ATP [cytosol] + H2O [cytosol] + L-Methionine [extracellular space] → ADP [cytosol] + H+ [cytosol] + L-Methionine [cytosol] + Phosphate [cytosol]
   Genes: WP_037058235.1 and WP_037058237.1 and WP_037058239.1

57. Magnesium transport in/out via permease (no H+) (MGt5)
   Magnesium [extracellular space] → Magnesium [cytosol]
   Genes: WP_037062124.1 or WP_037062580.1 or WP_037068174.1

58. Manganese transport in via proton symport (MNt2)
   H+ [extracellular space] + Mn2+ [extracellular space] → H+ [cytosol] + Mn2+ [cytosol]
   Genes: WP_037059778.1

59. Methanesulfonate transport via ABC system (MSO3abc)
   ATP [cytosol] + H2O [cytosol] + Methanesulfonate [extracellular space] → ADP [cytosol] + H+ [cytosol] + Methanesulfonate [cytosol] + Phosphate [cytosol]
   Genes: WP_037062393.1 and WP_037064055.1 and WP_037064178.1

60. O-antigen unit (O5) translocase (OAO5t3pp)
   H+ [periplasm] + Undecaprenyl diphosphate galactose-rhamnose-mannose-abequose-acetyl [cytosol] → H+ [cytosol] + Undecaprenyl diphosphate galactose-rhamnose-mannose-abequose-acetyl [periplasm]

61. O-antigen unit (O5) translocase (OAO5t3ex)
   Undecaprenyl diphosphate galactose-rhamnose-mannose-abequose-acetyl [periplasm] → Undecaprenyl diphosphate galactose-rhamnose-mannose-abequose-acetyl [extracellular space]

62. Octadecanoate transport via proton symport (OCDCAt2)
   H+ [extracellular space] + Octadecanoate (n-C18:0) [extracellular space] → H+ [cytosol] + Octadecanoate (n-C18:0) [cytosol]
   Genes: WP_037065751.1

63. Phosphate transport via ABC system (PIabc), EC 3.6.3.27
   ATP [cytosol] + H2O [cytosol] + Phosphate [extracellular space] → ADP [cytosol] + H+ [cytosol] + 2 Phosphate [cytosol]
   Genes: WP_037060696.1 or (WP_037060691.1 and WP_037060692.1 and WP_037060694.1 and WP_037060696.1)

64. Phosphate transport in/out via three Na+ symporter (PIt7)
   3 Sodium [extracellular space] + Phosphate [extracellular space] → 3 Sodium [cytosol] + Phosphate [cytosol]
   Genes: WP_037058664.1

65. L-proline transport via ABC system (PROabc)
   ATP [cytosol] + H2O [cytosol] + L-Proline [extracellular space] → ADP [cytosol] + H+ [cytosol] + Phosphate [cytosol] + L-Proline [cytosol]
   Genes: WP_037058273.1 and WP_037062706.1

66. Putrescine transport via ABC system (PTRCabc), EC 3.6.3.31
   ATP [cytosol] + H2O [cytosol] + Putrescine [extracellular space] → ADP [cytosol] + H+ [cytosol] + Phosphate [cytosol] + Putrescine [cytosol]
   Genes: (WP_037060278.1 and WP_037060468.1 and WP_037061902.1 and WP_037064379.1) or (WP_037061901.1 and WP_037065186.1 and WP_037065187.1 and WP_037068682.1) or (WP_037067307.1 and WP_037067310.1 and WP_037067313.1 and WP_037067315.1) or (WP_037069770.1 and WP_037069773.1 and WP_037069775.1 and WP_037069778.1)

67. Agmatine/putrescine antiporter (periplasm) (AGMPTRCtpp)
   Putrescine [cytosol] + Agmatine [periplasm] ⇌ Agmatine [cytosol] + Putrescine [periplasm]
   Genes: WP_037061576.1

68. D-ribose transport via ABC system (RIBabc), EC 3.6.3.17
   ATP [cytosol] + H2O [cytosol] + D-Ribose [extracellular space] → ADP [cytosol] + H+ [cytosol] + Phosphate [cytosol] + D-Ribose [cytosol]
   Genes: (WP_037058492.1 and WP_037058493.1 and WP_037061742.1) or (WP_037061626.1 and WP_037061627.1 and WP_037061629.1 and WP_037061630.1)

69. L-rhamnose transport (ATP-dependent) (RMNabc)
   ATP [cytosol] + H2O [cytosol] + L-Rhamnose [extracellular space] → ADP [cytosol] + H+ [cytosol] + Phosphate [cytosol] + L-Rhamnose [cytosol]
   Genes: WP_037058142.1 and WP_037058144.1 and WP_037058145.1 and WP_037065940.1 and WP_037065941.1

70. SKMt2
   H+ [extracellular space] + Shikimate [extracellular space] ⇌ H+ [cytosol] + Shikimate [cytosol]
   Genes: WP_037064466.1

71. Sulfate transport in via proton symport (SO4t2)
   H+ [extracellular space] + Sulfate [extracellular space] → H+ [cytosol] + Sulfate [cytosol]
   Genes: WP_037061412.1 or WP_051974185.1

72. Spermidine transport via ABC system (SPMDabc), EC 3.6.3.31
   ATP [cytosol] + H2O [cytosol] + Spermidine [extracellular space] → ADP [cytosol] + H+ [cytosol] + Phosphate [cytosol] + Spermidine [cytosol]
   Genes: (WP_037060278.1 and WP_037060468.1 and WP_037061902.1 and WP_037064379.1) or (WP_037061901.1 and WP_037065186.1 and WP_037065187.1 and WP_037068682.1) or (WP_037069770.1 and WP_037069773.1 and WP_037069775.1 and WP_037069778.1)

73. Sulfur diffusion (St)
   Sulfur [extracellular space] ⇌ Sulfur [cytosol]
   Genes: none (spontaneous)

74. Sucrose ABC transporter (periplasm) (SUCRabcpp_syn)
   ATP [cytosol] + H2O [cytosol] + Sucrose [periplasm] → ADP [cytosol] + H+ [cytosol] + Phosphate [cytosol] + Sucrose [cytosol]
   Genes: WP_037060392.1 and WP_037067256.1 and WP_037067258.1 and WP_037067260.1

75. Sulfoacetate transport via ABC system (SULAabc)
   ATP [cytosol] + H2O [cytosol] + Sulfoacetate [extracellular space] → ADP [cytosol] + H+ [cytosol] + Phosphate [cytosol] + Sulfoacetate [cytosol]
   Genes: WP_037062393.1 and WP_037064055.1 and WP_037064178.1

76. Sulfate transport via ABC system (SULabc), EC 3.6.3.25
   ATP [cytosol] + H2O [cytosol] + Sulfate [extracellular space] → ADP [cytosol] + H+ [cytosol] + Phosphate [cytosol] + Sulfate [cytosol]
   Genes: WP_051974244.1

77. Tartrate/succinate antiporter (TARTRt7)
   Succinate [cytosol] + L-tartrate [extracellular space] ⇌ L-tartrate [cytosol] + Succinate [extracellular space]

78. Taurine transport via ABC system (TAURabc), EC 3.6.3.36
   ATP [cytosol] + H2O [cytosol] + Taurine [extracellular space] → ADP [cytosol] + H+ [cytosol] + Phosphate [cytosol] + Taurine [cytosol]
   Genes: WP_037062393.1 and WP_037064055.1 and WP_037064178.1

79. Thiamine transport via ABC system (THMabc)
   ATP [cytosol] + H2O [cytosol] + Thiamin [extracellular space] → ADP [cytosol] + H+ [cytosol] + Phosphate [cytosol] + Thiamin [cytosol]
   Genes: WP_037059016.1 and WP_037059018.1 and WP_051973893.1

80. Trehalose  transport via ABC system (TREabc)
   ATP [cytosol] + H2O [cytosol] + Trehalose [extracellular space] → ADP [cytosol] + H+ [cytosol] + Phosphate [cytosol] + Trehalose [cytosol]
   Genes: WP_037058492.1 and WP_037058493.1 and WP_037061742.1

81. Thiosulfate transport via ABC system (TSULabc), EC 3.6.3.25
   ATP [cytosol] + H2O [cytosol] + Thiosulfate [extracellular space] → ADP [cytosol] + H+ [cytosol] + Phosphate [cytosol] + Thiosulfate [cytosol]
   Genes: WP_051974244.1

82. Tetradecanoate transport via proton symport (TTDCAt2)
   H+ [extracellular space] + Tetradecanoate (n-C14:0) [extracellular space] → H+ [cytosol] + Tetradecanoate (n-C14:0) [cytosol]
   Genes: WP_037065751.1

83. Uracil transport in via proton symport (URAt2)
   H+ [extracellular space] + Uracil [extracellular space] → H+ [cytosol] + Uracil [cytosol]
   Genes: WP_037059105.1

84. L-valine transport via ABC system (VALabc)
   ATP [cytosol] + H2O [cytosol] + L-Valine [extracellular space] → ADP [cytosol] + H+ [cytosol] + Phosphate [cytosol] + L-Valine [cytosol]
   Genes: WP_037058729.1 and WP_037062428.1 and WP_037062429.1 and WP_037062430.1 and WP_037062432.1

85. Xylotriose ABC transport (XYL3abc)
   ATP [cytosol] + H2O [cytosol] + Xylotriose [extracellular space] → ADP [cytosol] + H+ [cytosol] + Phosphate [cytosol] + Xylotriose [cytosol]

86. D-xylose transport via ABC system (XYLabc)
   ATP [cytosol] + H2O [cytosol] + D-Xylose [extracellular space] → ADP [cytosol] + H+ [cytosol] + Phosphate [cytosol] + D-Xylose [cytosol]
   Genes: (WP_037058297.1 and WP_037060659.1 and WP_037068599.1) or (WP_037058492.1 and WP_037058493.1 and WP_037061742.1) or (WP_037058826.1 and WP_037058828.1 and WP_037058842.1) or (WP_037058142.1 and WP_037058144.1 and WP_037058145.1 and WP_037065941.1 and WP_037066104.1)

87. Oligo-xylan ABC transport (XYLANabc)
   ATP [cytosol] + H2O [cytosol] + Xylan (4 backbone units, 1 glcur side chain) [extracellular space] → ADP [cytosol] + H+ [cytosol] + Phosphate [cytosol] + Xylan (4 backbone units, 1 glcur side chain) [cytosol]
   Genes: WP_037058142.1 and WP_037058144.1 and WP_037058145.1 and WP_037065941.1 and WP_037066104.1

88. Xylobiose ABC transport (XYLBabc)
   ATP [cytosol] + H2O [cytosol] + Xylobiose [extracellular space] → ADP [cytosol] + H+ [cytosol] + Phosphate [cytosol] + Xylobiose [cytosol]

89. Zinc transport out via antiport (ZN2t4)
   Zinc [cytosol] + H+ [extracellular space] + Potassium [extracellular space] → H+ [cytosol] + Potassium [cytosol] + Zinc [extracellular space]
   Genes: WP_037063039.1

90. Copper transport via ABC system (Cuabc), EC 3.6.3.4
   ATP [cytosol] + H2O [cytosol] + Cu2+ [extracellular space] → ADP [cytosol] + Cu2+ [cytosol] + H+ [cytosol] + Phosphate [cytosol]
   Genes: WP_037066023.1

91. Copper export via ATPase (Cut1), EC 3.6.3.4
   ATP [cytosol] + Cu2+ [cytosol] + H2O [cytosol] → ADP [cytosol] + H+ [cytosol] + Phosphate [cytosol] + Cu2+ [extracellular space]
   Genes: WP_037058935.1 or WP_037066023.1 or WP_037068345.1

Genes: WP_037061576.1, WP_037058729.1, WP_037062428.1, WP_037062429.1, WP_037062430.1, WP_037062432.1, WP_037058205.1, WP_037058207.1, WP_037062035.1, WP_037062393.1, WP_037064055.1, WP_037064178.1, WP_037058583.1, WP_037065888.1, WP_051973876.1, WP_037063039.1, WP_037058273.1, WP_037062706.1, WP_037060647.1, WP_037060649.1, WP_037060651.1, WP_037060653.1, WP_037068174.1, WP_037066023.1, WP_037058935.1, WP_037068345.1, WP_037067986.1, WP_007529605.1, WP_037068176.1, WP_037059385.1, WP_037064535.1, WP_037058123.1, WP_037060379.1, WP_037067650.1, WP_037064460.1, WP_037058492.1, WP_037058493.1, WP_037061742.1, WP_037058975.1, WP_037058976.1, WP_037060294.1, WP_037064828.1, WP_037067374.1, WP_037060197.1, WP_037063179.1, WP_051973925.1, WP_037067376.1, WP_037061447.1, WP_037061448.1, WP_037061449.1, WP_037061450.1, WP_037061879.1, WP_037064051.1, WP_037067201.1, WP_037060322.1, WP_037061829.1, WP_037065086.1, WP_037064048.1, WP_037065550.1, WP_037065552.1, WP_037065554.1, WP_037065751.1, WP_037057997.1, WP_037057998.1, WP_037058000.1, WP_037066618.1, WP_037068183.1, WP_037068186.1, WP_037068189.1, WP_037069165.1, WP_037064050.1, WP_037064807.1, WP_037062856.1, WP_037062858.1, WP_037062859.1, WP_037063883.1, WP_037058120.1, WP_037060318.1, WP_037064862.1, WP_037061878.1, WP_037064025.1, WP_037058235.1, WP_037058237.1, WP_037058239.1, WP_037062124.1, WP_037062580.1, WP_037059778.1, WP_037060696.1, WP_037060691.1, WP_037060692.1, WP_037060694.1, WP_037058664.1, WP_037060278.1, WP_037060468.1, WP_037061902.1, WP_037064379.1, WP_037061901.1, WP_037065186.1, WP_037065187.1, WP_037068682.1, WP_037067307.1, WP_037067310.1, WP_037067313.1, WP_037067315.1, WP_037069770.1, WP_037069773.1, WP_037069775.1, WP_037069778.1, WP_037061626.1, WP_037061627.1, WP_037061629.1, WP_037061630.1, WP_037058142.1, WP_037058144.1, WP_037058145.1, WP_037065940.1, WP_037065941.1, WP_037064466.1, WP_037061412.1, WP_051974185.1, WP_037060392.1, WP_037067256.1, WP_037067258.1, WP_037067260.1, WP_051974244.1, WP_037059016.1, WP_037059018.1, WP_051973893.1, WP_037059105.1, WP_037058297.1, WP_037060659.1, WP_037068599.1, WP_037058826.1, WP_037058828.1, WP_037058842.1, WP_037066104.1